# O-Antigen repeat unit biosynthesis - Synechocystis sp. IPPAS B-1465
KEGG pathway syo00542
Organism: Synechocystis sp. IPPAS B-1465 (Prokaryotes > Bacteria > Cyanobacteriota > Synechocystis)
Genes are placed on KEGG's reference pathway by orthology. The organism may not use every step.
Class: Metabolism > Glycan biosynthesis and metabolism

O-antigen is a repetitive glycan polymer synthesized as the most variable part in the lipopolysaccharide (LPS) biosynthesis (map00541). Structural diversity of O-antigen repeat units results from genetic diversity as summarized here for completely sequenced Escherichia coli genomes, many of which are for pathogenic strains.

Genes
* C7I86_02030: undecaprenyl/decaprenyl-phosphate alpha-N-acetylglucosaminyl 1-phosphate transferase [K02851; EC 2.7.8.33, 2.7.8.35]
